One subsystem of 1574263.0 (lanl/friendlyNets), a genome-scale metabolic model of Candidatus Stoquefichus sp. KLE1796: 9 reactions and 7 genes.
The model file names no subsystems; reactions are grouped by the subsystem or pathway that their identifiers have in BiGG, VMH, KEGG or MetaCyc, so a group may be only a fragment of its pathway.

1. 5-methyltetrahydrofolate:NADP+ oxidoreductase, EC 1.5.1.20
   NADP + 5-Methyltetrahydrofolate <=> NADPH + 5-10-Methylenetetrahydrofolate + H+  (cytosol)
   Genes: WP_050638412.1

2. 5,10-methylenetetrahydrofolate:NADP+ oxidoreductase, EC 1.5.1.5
   NADP + 5-10-Methylenetetrahydrofolate <=> 5-10-Methenyltetrahydrofolate + NADPH  (cytosol)
   Genes: WP_050637613.1

3. 5,10-Methenyltetrahydrofolate 5-hydrolase(decyclizing), EC 3.5.4.9
   H2O + 5-10-Methenyltetrahydrofolate <=> H+ + 10-Formyltetrahydrofolate  (cytosol)
   Genes: WP_050637613.1

4. rxn03005, EC 2.1.2.2
   N-Formyl-GAR + 2 H+ + Tetrahydrofolate <=> GAR + H2O + 5-10-Methenyltetrahydrofolate  (cytosol)
   Genes: WP_050636029.1

5. S-Aminomethyldihydrolipoylprotein:(6S)-tetrahydrofolate aminomethyltransferase (ammonia-forming), EC 2.1.2.10
   H2O + 5-10-Methenyltetrahydrofolate <=> H+ + 5-Formyltetrahydrofolate  (cytosol)
   Genes: WP_050636919.1

6. 5-Formyltetrahydrofolate cyclo-ligase (ADP-forming), EC 6.3.3.2
   5-Formyltetrahydrofolate + ATP => ADP + Phosphate + 5-10-Methenyltetrahydrofolate  (cytosol)
   Genes: WP_255351741.1

7. Formate:tetrahydrofolate ligase (ADP-forming), EC 6.3.4.3
   ATP + Formate + Tetrahydrofolate => ADP + Phosphate + 10-Formyltetrahydrofolate  (cytosol)
   Genes: WP_050636025.1

8. 5,6,7,8-Tetrahydrofolate:NADP+ oxidoreductase, EC 1.5.1.3
   NADP + Tetrahydrofolate <=> NADPH + H+ + Dihydrofolate  (cytosol)
   Genes: WP_050636278.1

9. Dihydrofolate:NADP+ oxidoreductase, EC 1.5.1.3
   Dihydrofolate + NADP <=> Folate + NADPH + H+  (cytosol)
   Genes: WP_050636278.1

Genes: WP_050638412.1, WP_050637613.1, WP_255351741.1, WP_050636025.1, WP_050636029.1, WP_050636919.1, WP_050636278.1

Subsystem: One carbon pool by folate